Starch and sucrose metabolism in Cupriavidus necator H16
Subsystem of RehMBEL1391 (m-jahn/genome-scale-models), a genome-scale metabolic model of Cupriavidus necator H16. It holds 12 reactions and 10 genes.

1. glycogen phosphorylase (GLCGP), EC 2.4.1.1
   Phosphate + Glycogen => D-Glucose 1-phosphate  (cytosol)
   Genes: H16_B1562

2. glucose-1-phosphate cytidylyltransferase (G1PCYTF), EC 2.7.7.33
   CTP + D-Glucose 1-phosphate <=> Diphosphate + CDP-glucose  (cytosol)
   Genes: H16_A2893

3. CDP-glucose 4,6-dehydratase (CDPGD), EC 4.2.1.45
   CDP-glucose => CDP-4-dehydro-6-deoxy-D-glucose + H2O  (cytosol)
   Genes: H16_A2896

4. 1,4-alpha-glucan branching enzyme (glycogen -> bglycogen) (GLCBRAN), EC 2.4.1.18
   Glycogen => branching glycogen  (cytosol)
   Genes: H16_B1559

5. maltose alpha-D-glucosyltransferase (MLTGCT), EC 5.4.99.16
   Trehalose <=> Maltose  (extracellular space)
   Genes: H16_B1558 or H16_B1564

6. Amylomaltase (maltotriose) (AMMALT1), EC 2.4.1.25
   Maltotriose + Maltose => D-Glucose + Maltotetraose  (cytosol)
   Genes: H16_B1561

7. Amylomaltase (maltotetraose) (AMMALT2), EC 2.4.1.25
   Maltotetraose + Maltose => Cellopentaose + D-Glucose  (cytosol)
   Genes: H16_B1561

8. Amylomaltase (maltopentaose) (AMMALT3), EC 2.4.1.25
   Maltose + Cellopentaose => Maltohexaose + D-Glucose  (cytosol)
   Genes: H16_B1561

9. Amylomaltase (maltohexaose) (AMMALT4), EC 2.4.1.25
   Maltose + Maltohexaose => Celloheptaose + D-Glucose  (cytosol)
   Genes: H16_B1561

10. alpha,alpha-trehalose-phosphate synthase (UDP-forming) (TRHPS), EC 2.4.1.15
   UDP-glucose + D-Glucose 6-phosphate => UDP + alpha,alpha'-Trehalose 6-phosphate  (cytosol)
   Genes: H16_A0430

11. trehalose-phosphatase (TRH6PP), EC 3.1.3.12
   alpha,alpha'-Trehalose 6-phosphate + H2O => Phosphate + Trehalose  (cytosol)
   Genes: H16_A0428

12. alpha,alpha-trehalase (TREHL), EC 3.2.1.28
   H2O + Trehalose => 2 D-Glucose  (cytosol)
   Genes: H16_B2096